R_gnavus (DriesClose/Validation-PaRMMoSaHN): palmitate biosynthesis II (type II fatty acid synthase)
Organism: an organism or community that the file does not name
95 reactions and 11 genes.

reaction | equation | compartment | EC | gene rule | PMID
rxn00873_c0: Butanoate:CoA ligase (AMP-forming) | ATP + CoA + Butyrate => PPi + H+ + AMP + Butyryl-CoA | cytosol | 6.2.1.3 | - | -
rxn00947_c0: Palmitate:CoA ligase (AMP-forming) | ATP + CoA + Palmitate => PPi + H+ + AMP + Palmitoyl-CoA | cytosol | 6.2.1.3 | - | -
rxn05247_c0: FACOAL140(ISO) | ATP + CoA + fa1 => PPi + AMP + fa1coa | cytosol | 6.2.1.3 | - | -
rxn05248_c0: FACOAL150(anteiso) | ATP + CoA + fa4 => PPi + AMP + fa4coa | cytosol | 6.2.1.3 | - | -
rxn05249_c0: FACOAL150(ISO) | ATP + CoA + fa3 => PPi + AMP + fa3coa | cytosol | 6.2.1.3 | - | -
rxn05250_c0: FACOAL160(ISO) | ATP + CoA + fa6 => PPi + AMP + fa6coa | cytosol | 6.2.1.3 | - | -
rxn05251_c0: FACOAL170(anteiso) | ATP + CoA + fa12 => PPi + AMP + fa12coa | cytosol | 6.2.1.3 | - | -
rxn05252_c0: FACOAL170(ISO) | ATP + CoA + fa11 => PPi + AMP + fa11coa | cytosol | 6.2.1.3 | - | -
rxn05324_c0: Dodecanoyl-[acyl-carrier protein]:malonyl-CoA C-acyltransferase(decarboxylating, oxoacyl- and enoyl-reducing) | H+ + NADH + (2E)-Dodecenoyl-[acp] => NAD + Dodecanoyl-ACP | cytosol | 1.3.1.9 | BPNJPA_01110 or BPNJPA_01115 or BPNJPA_01120 or BPNJPA_11620 or BPNJPA_12685 | -
rxn05345_c0: dodecanoyl-[acyl-carrier-protein]:malonyl-[acyl-carrier-protein] C-acyltransferase (decarboxylating) | H+ + Dodecanoyl-ACP + Malonyl-acyl-carrierprotein- => CO2 + 3-oxotetradecanoyl-acp + ACP | cytosol | 2.3.1.179, 2.3.1.41 | BPNJPA_01105 or BPNJPA_01110 or BPNJPA_01115 or BPNJPA_01130 or BPNJPA_11620 or BPNJPA_12685 | -
rxn05342_c0: (3R)-3-Hydroxytetradecanoyl-[acyl-carrier-protein]:NADP+ oxidoreductase | NADP + HMA <=> H+ + NADPH + 3-oxotetradecanoyl-acp | cytosol | 2.3.1.85, 2.3.1.86 | BPNJPA_01110 or BPNJPA_01115 or BPNJPA_11620 or BPNJPA_12635 or BPNJPA_12685 | -
rxn06556_c0: Dodecanoyl-[acyl-carrier-protein] hydrolase | H2O + Dodecanoyl-ACP => H+ + ACP + ddca | cytosol | 3.1.2.21 | BPNJPA_05300 or BPNJPA_12740 | -
rxn09452_c0: acyl-coenzyme A ligase | ATP + CoA + ddca => PPi + H+ + AMP + Lauroyl-CoA | cytosol | 6.2.1.3 | - | -
rxn05329_c0: (3R)-3-Hydroxybutanoyl-[acyl-carrier-protein] hydro-lyase | (R)-3-Hydroxybutanoyl-[acyl-carrier protein] => H2O + But-2-enoyl-[acyl-carrier protein] | cytosol | 4.2.1.59, 4.2.1.58, 4.2.1.60, 4.2.1.61 | BPNJPA_01095 | -
rxn05322_c0: Butyryl-[acyl-carrier protein]:malonyl-CoA C-acyltransferase(decarboxylating, oxoacyl- and enoyl-reducing) | H+ + NADH + But-2-enoyl-[acyl-carrier protein] => NAD + Butyryl-ACP | cytosol | 1.3.1.9 | BPNJPA_01110 or BPNJPA_01115 or BPNJPA_01120 or BPNJPA_11620 or BPNJPA_12685 | -
rxn05346_c0: butyryl-[acyl-carrier protein]:malonyl-[acyl-carrier-protein] C-acyltransferase (decarboxylating) | H+ + Butyryl-ACP + Malonyl-acyl-carrierprotein- => CO2 + 3-Oxohexanoyl-[acp] + ACP | cytosol | 2.3.1.179, 2.3.1.41 | BPNJPA_01105 or BPNJPA_01110 or BPNJPA_01115 or BPNJPA_01130 or BPNJPA_11620 or BPNJPA_12685 | -
rxn05337_c0: (3R)-3-Hydroxyhexanoyl-[acyl-carrier-protein]:NADP+ oxidoreductase | NADP + D-3-Hydroxyhexanoyl-[acp] <=> H+ + NADPH + 3-Oxohexanoyl-[acp] | cytosol | 2.3.1.85, 2.3.1.86 | BPNJPA_01110 or BPNJPA_01115 or BPNJPA_11620 or BPNJPA_12635 or BPNJPA_12685 | -
rxn07981_c0: 3-hydroxyacyl-[acyl-carrier-protein] dehydratase (n-C4:0) | (R)-3-Hydroxyacyl-[acyl-carrier protein] <=> H2O + But-2-enoyl-[acyl-carrier protein] | cytosol | 4.2.1.59, 4.2.1.58, 4.2.1.60, 4.2.1.61 | BPNJPA_01095 | -
rxn05330_c0: (3R)-3-Hydroxybutanoyl-[acyl-carrier-protein] hydro-lyase | D-3-Hydroxyhexanoyl-[acp] <=> H2O + (2E)-Hexenoyl-[acp] | cytosol | 2.3.1.85, 2.3.1.86 | BPNJPA_01095 or BPNJPA_01110 or BPNJPA_01115 or BPNJPA_11620 or BPNJPA_12685 | -
rxn05326_c0: Hexanoyl-[acyl-carrier protein]:malonyl-CoA C-acyltransferase(decarboxylating, oxoacyl- and enoyl-reducing) | H+ + NADH + (2E)-Hexenoyl-[acp] => NAD + Hexanoyl-ACP | cytosol | 1.3.1.9 | BPNJPA_01110 or BPNJPA_01115 or BPNJPA_01120 or BPNJPA_11620 or BPNJPA_12685 | -
rxn05350_c0: hexanoyl-[acyl-carrier protein]:malonyl-[acyl-carrier-protein] C-acyltransferase (decarboxylating) | H+ + Hexanoyl-ACP + Malonyl-acyl-carrierprotein- => CO2 + 3-oxooctanoyl-acp + ACP | cytosol | 2.3.1.179, 2.3.1.41 | BPNJPA_01105 or BPNJPA_01110 or BPNJPA_01115 or BPNJPA_01130 or BPNJPA_11620 or BPNJPA_12685 | -
rxn05341_c0: (3R)-3-Hydroxyoctanoyl-[acyl-carrier-protein]:NADP+ oxidoreductase | NADP + (R)-3-Hydroxyoctanoyl-[acyl-carrier protein] <=> H+ + NADPH + 3-oxooctanoyl-acp | cytosol | 2.3.1.85, 2.3.1.86 | BPNJPA_01110 or BPNJPA_01115 or BPNJPA_11620 or BPNJPA_12635 or BPNJPA_12685 | -
rxn05332_c0: (3R)-3-Hydroxypalmitoyl-[acyl-carrier-protein] hydro-lyase | R-3-hydroxypalmitoyl-acyl-carrierprotein- <=> H2O + (2E)-Hexadecenoyl-[acp] | cytosol | 2.3.1.85, 2.3.1.86 | BPNJPA_01095 or BPNJPA_01110 or BPNJPA_01115 or BPNJPA_11620 or BPNJPA_12685 | -
rxn05328_c0: Hexadecanoyl-[acyl-carrier protein]:malonyl-CoA C-acyltransferase(decarboxylating, oxoacyl- and enoyl-reducing) | H+ + NADH + (2E)-Hexadecenoyl-[acp] => NAD + hexadecanoyl-acp | cytosol | 1.3.1.9 | BPNJPA_01110 or BPNJPA_01115 or BPNJPA_01120 or BPNJPA_11620 or BPNJPA_12685 | -
rxn08392_c0: trans hexadecenoyl-[acp] reductase | H+ + NADH + (2E)-Hexadecenoyl-[acp] => NAD + Palmitoyl-ACP | cytosol | 1.3.1.9 | BPNJPA_01120 | -
rxn08001_c0: 3-oxoacyl-[acyl-carrier-protein] synthase (n-C18:0) | H+ + Malonyl-acyl-carrierprotein- + Palmitoyl-ACP => CO2 + ACP + 3-Oxooctadecanoyl-[acyl-carrier protein] | cytosol | 2.3.1.179, 2.3.1.41 | BPNJPA_01105 | -
rxn07992_c0: 3-oxoacyl-[acyl-carrier-protein] reductase (n-C18:0) | H+ + NADPH + 3-Oxooctadecanoyl-[acyl-carrier protein] <=> NADP + R-3-Hydroxyoctadecanoyl-acyl-carrierprotein- | cytosol | 1.1.1.100 | BPNJPA_01110 or BPNJPA_12635 | -
rxn07979_c0: 3-hydroxyacyl-[acyl-carrier-protein] dehydratase (n-C18:0) | R-3-Hydroxyoctadecanoyl-acyl-carrierprotein- => H2O + trans-octadec-2-enoyl-[acyl-carrier protein] | cytosol | 4.2.1.59, 4.2.1.58, 4.2.1.60, 4.2.1.61 | BPNJPA_01095 | -
rxn05334_c0: (3R)-3-Hydroxybutanoyl-[acyl-carrier-protein] hydro-lyase | (R)-3-Hydroxyoctanoyl-[acyl-carrier protein] => H2O + (2E)-Octenoyl-[acp] | cytosol | 2.3.1.85, 2.3.1.86 | BPNJPA_01095 or BPNJPA_01110 or BPNJPA_01115 or BPNJPA_11620 or BPNJPA_12685 | -
rxn05325_c0: Octanoyl-[acyl-carrier protein]:malonyl-CoA C-acyltransferase(decarboxylating, oxoacyl- and enoyl-reducing) | H+ + NADH + (2E)-Octenoyl-[acp] => NAD + Octanoyl-ACP | cytosol | 1.3.1.9 | BPNJPA_01110 or BPNJPA_01115 or BPNJPA_01120 or BPNJPA_11620 or BPNJPA_12685 | -
rxn05343_c0: Octanoyl-[acyl-carrier protein]:malonyl-[acyl-carrier-protein] C-acyltransferase (decarboxylating) | H+ + Octanoyl-ACP + Malonyl-acyl-carrierprotein- => CO2 + 3-oxodecanoyl-acp + ACP | cytosol | 2.3.1.179, 2.3.1.41 | BPNJPA_01105 or BPNJPA_01110 or BPNJPA_01115 or BPNJPA_01130 or BPNJPA_11620 or BPNJPA_12685 | -
rxn05338_c0: (3R)-3-Hydroxydecanoyl-[acyl-carrier-protein]:NADP+ oxidoreductase | H+ + NADPH + 3-oxodecanoyl-acp => NADP + (R)-3-Hydroxydecanoyl-[acyl-carrier protein] | cytosol | 2.3.1.85, 2.3.1.86 | BPNJPA_01110 or BPNJPA_01115 or BPNJPA_11620 or BPNJPA_12635 or BPNJPA_12685 | -
rxn05333_c0: (3R)-3-Hydroxybutanoyl-[acyl-carrier-protein] hydro-lyase | (R)-3-Hydroxydecanoyl-[acyl-carrier protein] <=> H2O + (2E)-Decenoyl-[acp] | cytosol | 2.3.1.85, 2.3.1.86 | BPNJPA_01095 or BPNJPA_01110 or BPNJPA_01115 or BPNJPA_11620 or BPNJPA_12685 | -
rxn05327_c0: Decanoyl-[acyl-carrier protein]:malonyl-CoA C-acyltransferase(decarboxylating, oxoacyl- and enoyl-reducing) | H+ + NADH + (2E)-Decenoyl-[acp] => NAD + Decanoyl-ACP | cytosol | 1.3.1.9 | BPNJPA_01110 or BPNJPA_01115 or BPNJPA_01120 or BPNJPA_11620 or BPNJPA_12685 | -
rxn05348_c0: Decanoyl-[acyl-carrier protein]:malonyl-[acyl-carrier-protein] C-acyltransferase (decarboxylating) | H+ + Decanoyl-ACP + Malonyl-acyl-carrierprotein- => CO2 + 3-oxododecanoyl-acp + ACP | cytosol | 2.3.1.179, 2.3.1.41 | BPNJPA_01105 or BPNJPA_01110 or BPNJPA_01115 or BPNJPA_01130 or BPNJPA_11620 or BPNJPA_12685 | -
rxn05340_c0: (3R)-3-Hydroxydodecanoyl-[acyl-carrier-protein]:NADP+ oxidoreductase | NADP + D-3-Hydroxydodecanoyl-[acp] <=> H+ + NADPH + 3-oxododecanoyl-acp | cytosol | 2.3.1.85, 2.3.1.86 | BPNJPA_01110 or BPNJPA_01115 or BPNJPA_11620 or BPNJPA_12635 or BPNJPA_12685 | -
rxn08433_c0: fatty-acyl-ACP hydrolase | H2O + Decanoyl-ACP => H+ + ACP + Decanoate | cytosol | 3.1.2.14 | - | -
rxn09453_c0: fatty-acid--CoA ligase (decanoate), peroxisomal | ATP + CoA + Decanoate => PPi + H+ + AMP + Decanoyl-CoA | cytosol | 6.2.1.3 | - | -
rxn08438_c0: fatty-acyl-ACP hydrolase | H2O + Octanoyl-ACP => H+ + ACP + octanoate | cytosol | 3.1.2.14 | - | -
rxn09444_c0: octanoyl-CoA ligase | ATP + CoA + octanoate => PPi + H+ + AMP + Octanoyl-CoA | cytosol | 6.2.1.3 | - | -
rxn05335_c0: (3R)-3-Hydroxypalmitoyl-[acyl-carrier-protein] hydro-lyase | HMA <=> H2O + (2E)-Tetradecenoyl-[acp] | cytosol | 2.3.1.85, 2.3.1.86 | BPNJPA_01095 or BPNJPA_01110 or BPNJPA_01115 or BPNJPA_11620 or BPNJPA_12685 | -
rxn05323_c0: Tetradecanoyl-[acyl-carrier protein]:malonyl-CoA C-acyltransferase(decarboxylating, oxoacyl- and enoyl-reducing) | H+ + NADH + (2E)-Tetradecenoyl-[acp] => NAD + Myristoyl-ACP | cytosol | 1.3.1.9 | BPNJPA_01110 or BPNJPA_01115 or BPNJPA_01120 or BPNJPA_11620 or BPNJPA_12685 | -
rxn05344_c0: Tetradecanoyl-[acyl-carrier protein]:malonyl-[acyl-carrier-protein] C-acyltransferase (decarboxylating) | H+ + Myristoyl-ACP + Malonyl-acyl-carrierprotein- => CO2 + 3-oxohexadecanoyl-acp + ACP | cytosol | 2.3.1.179, 2.3.1.41 | BPNJPA_01105 or BPNJPA_01110 or BPNJPA_01115 or BPNJPA_01130 or BPNJPA_11620 or BPNJPA_12685 | -
rxn05336_c0: (3R)-3-Hydroxypalmitoyl-[acyl-carrier-protein]:NADP+ oxidoreductase | NADP + R-3-hydroxypalmitoyl-acyl-carrierprotein- <=> H+ + NADPH + 3-oxohexadecanoyl-acp | cytosol | 2.3.1.85, 2.3.1.86 | BPNJPA_01110 or BPNJPA_01115 or BPNJPA_11620 or BPNJPA_12635 or BPNJPA_12685 | -
rxn08434_c0: fatty-acyl-ACP hydrolase | H2O + Myristoyl-ACP => H+ + ACP + Myristic acid | cytosol | 3.1.2.14 | - | -
rxn05736_c0: acyl-coenzyme A ligase | ATP + CoA + Myristic acid => PPi + H+ + AMP + Myristoyl-CoA | cytosol | 6.2.1.3 | - | -
rxn05339_c0: (3R)-3-Hydroxybutanoyl-[acyl-carrier protein]:NADP+ oxidoreductase | NADP + (R)-3-Hydroxybutanoyl-[acyl-carrier protein] <=> H+ + NADPH + Acetoacetyl-ACP | cytosol | 2.3.1.85, 2.3.1.86 | BPNJPA_01110 or BPNJPA_01115 or BPNJPA_11620 or BPNJPA_12635 or BPNJPA_12685 | -
rxn05347_c0: Acyl-[acyl-carrier-protein]:malonyl-[acyl-carrier-protein] C-acyltransferase (decarboxylating) | H+ + Malonyl-acyl-carrierprotein- + Acetyl-ACP => CO2 + Acetoacetyl-ACP + ACP | cytosol | 2.3.1.179, 2.3.1.41 | BPNJPA_01105 or BPNJPA_01110 or BPNJPA_01115 or BPNJPA_01130 or BPNJPA_11620 or BPNJPA_12685 | -
rxn05994_c0: acyl-[acyl-carrier-protein]:NAD+ oxidoreductase | H+ + NADH + trans-2,3-Dehydroacyl-[acyl-carrier protein] => NAD + Acyl-[acyl-carrier protein] | cytosol | 1.3.1.9 | BPNJPA_01120 | -
rxn06698_c0: (3R)-3-Hydroxypalmitoyl-[acyl-carrier protein] hydro-lyase | R-3-hydroxypalmitoyl-acyl-carrierprotein- <=> H2O + 2-Hexadecenoyl-[acyl-carrier protein] | cytosol | 4.2.1.59, 4.2.1.58, 4.2.1.60, 4.2.1.61 | BPNJPA_01095 | -
rxn07579_c0: rxn07579 | H+ + NADH + (2E)-Octadecenoyl-[acp] => NAD + Stearoyl-[acyl-carrier protein] | cytosol | 1.3.1.9 | BPNJPA_01120 | -
rxn34724_c0: RXN-9548 | H2O + Stearoyl-[acyl-carrier protein] => H+ + ACP + ocdca | cytosol | 3.1.2.14 | - | -
rxn09449_c0: acyl-coenzyme A ligase | ATP + CoA + ocdca => PPi + H+ + AMP + strcoa | cytosol | 6.2.1.3 | - | -
rxn07997_c0: 3-oxoacyl-[acyl-carrier-protein] synthase (n-C12:1) | H+ + Malonyl-acyl-carrierprotein- + cis-dec-3-enoyl-[acyl-carrier protein] => CO2 + ACP + 3-oxo-cis-dodec-5-enoyl-[acyl-carrier protein] | cytosol | 2.3.1.179, 2.3.1.41 | BPNJPA_01105 | -
rxn07987_c0: 3-oxoacyl-[acyl-carrier-protein] reductase (n-C12:1) | H+ + NADPH + 3-oxo-cis-dodec-5-enoyl-[acyl-carrier protein] <=> NADP + (R)-3-hydroxy-cis-dodec-5-enoyl-[acyl-carrier protein] | cytosol | 1.1.1.100 | BPNJPA_01110 or BPNJPA_12635 | -
rxn07976_c0: 3-hydroxyacyl-[acyl-carrier-protein] dehydratase (n-C12:1) | (R)-3-hydroxy-cis-dodec-5-enoyl-[acyl-carrier protein] => H2O + trans-3-cis-5-dodecenoyl-[acyl-carrier protein] | cytosol | 4.2.1.59, 4.2.1.58, 4.2.1.60, 4.2.1.61 | BPNJPA_01095 | -
rxn08386_c0: enoyl-[acyl-carrier-protein] reductase (NADH) (n-C12:1) | H+ + NADH + trans-3-cis-5-dodecenoyl-[acyl-carrier protein] <=> NAD + cis-dodec-5-enoyl-[acyl-carrier protein] | cytosol | 1.3.1.9 | BPNJPA_01120 | -
rxn07998_c0: 3-oxoacyl-[acyl-carrier-protein] synthase (n-C14:1) | H+ + Malonyl-acyl-carrierprotein- + cis-dodec-5-enoyl-[acyl-carrier protein] => CO2 + ACP + 3-oxo-cis-myristol-7-eoyl-[acyl-carrier protein] | cytosol | 2.3.1.179, 2.3.1.41 | BPNJPA_01105 | -
rxn07989_c0: 3-oxoacyl-[acyl-carrier-protein] reductase (n-C14:1) | H+ + NADPH + 3-oxo-cis-myristol-7-eoyl-[acyl-carrier protein] <=> NADP + (R)-3-hydroxy-cis-myristol-7-eoyl-[acyl-carrier protein] | cytosol | 1.1.1.100 | BPNJPA_01110 or BPNJPA_12635 | -
rxn07977_c0: 3-hydroxyacyl-[acyl-carrier-protein] dehydratase (n-C14:1) | (R)-3-hydroxy-cis-myristol-7-eoyl-[acyl-carrier protein] => H2O + trans-3-cis-7-myristoleoyl-[acyl-carrier protein] | cytosol | 4.2.1.59, 4.2.1.58, 4.2.1.60, 4.2.1.61 | BPNJPA_01095 | -
rxn08390_c0: enoyl-[acyl-carrier-protein] reductase (NADH) (n-C14:1) | H+ + NADH + trans-3-cis-7-myristoleoyl-[acyl-carrier protein] <=> NAD + Tetradecenoyl-ACP | cytosol | 1.3.1.9 | BPNJPA_01120 | -
rxn08000_c0: 3-oxoacyl-[acyl-carrier-protein] synthase (n-C16:1) | H+ + Malonyl-acyl-carrierprotein- + Tetradecenoyl-ACP => CO2 + ACP + 3-oxo-cis-palm-9-eoyl-[acyl-carrier protein] | cytosol | 2.3.1.179, 2.3.1.41 | BPNJPA_01105 | -
rxn07991_c0: 3-oxoacyl-[acyl-carrier-protein] reductase (n-C16:1) | H+ + NADPH + 3-oxo-cis-palm-9-eoyl-[acyl-carrier protein] <=> NADP + (R)-3-hydroxy-cis-palm-9-eoyl-[acyl-carrier protein] | cytosol | 1.1.1.100 | BPNJPA_01110 or BPNJPA_12635 | -
rxn07978_c0: 3-hydroxyacyl-[acyl-carrier-protein] dehydratase (n-C16:1) | (R)-3-hydroxy-cis-palm-9-eoyl-[acyl-carrier protein] => H2O + trans-3-cis-9-palmitoleoyl-[acyl-carrier protein] | cytosol | 4.2.1.59, 4.2.1.58, 4.2.1.60, 4.2.1.61 | BPNJPA_01095 | -
rxn08394_c0: enoyl-[acyl-carrier-protein] reductase (NADH) (n-C16:1) | H+ + NADH + trans-3-cis-9-palmitoleoyl-[acyl-carrier protein] <=> NAD + Hexadecenoyl-ACP | cytosol | 1.3.1.9 | BPNJPA_01120 | -
rxn08002_c0: 3-oxoacyl-[acyl-carrier-protein] synthase (n-C18:1) | H+ + Malonyl-acyl-carrierprotein- + Hexadecenoyl-ACP => CO2 + ACP + 3-oxo-cis-vacc-11-enoyl-[acyl-carrier protein] | cytosol | 2.3.1.179, 2.3.1.41 | BPNJPA_01105 | -
rxn07993_c0: 3-oxoacyl-[acyl-carrier-protein] reductase (n-C18:1) | H+ + NADPH + 3-oxo-cis-vacc-11-enoyl-[acyl-carrier protein] <=> NADP + (R)-3-hydroxy-cis-vacc-11-enoyl-[acyl-carrier protein] | cytosol | 1.1.1.100 | BPNJPA_01110 or BPNJPA_12635 | -
rxn07980_c0: 3-hydroxyacyl-[acyl-carrier-protein] dehydratase (n-C18:1) | (R)-3-hydroxy-cis-vacc-11-enoyl-[acyl-carrier protein] => H2O + trans-3-cis-11-vacceoyl-[acyl-carrier protein] | cytosol | 4.2.1.59, 4.2.1.58, 4.2.1.60, 4.2.1.61 | BPNJPA_01095 | -
rxn08398_c0: enoyl-[acyl-carrier-protein] reductase (NADH) (n-C18:1) | H+ + NADH + trans-3-cis-11-vacceoyl-[acyl-carrier protein] <=> NAD + Octadecenoyl-ACP | cytosol | 1.3.1.9 | BPNJPA_01120 | -
rxn08448_c0: fatty-acid-CoA ligase (decanoate transport via vectoral Co-A coupling) | ATP [cytosol] + CoA [cytosol] + H+ [extracellular space] + Decanoate [extracellular space] => PPi [cytosol] + 2 H+ [cytosol] + AMP [cytosol] + Decanoyl-CoA [cytosol] | several | 6.2.1.3 | - | -
rxn08449_c0: fatty-acid-CoA ligase (dodecanoate transport via vectoral Co-A coupling) | ATP [cytosol] + CoA [cytosol] + H+ [extracellular space] + ddca [extracellular space] => PPi [cytosol] + 2 H+ [cytosol] + AMP [cytosol] + Lauroyl-CoA [cytosol] | several | 6.2.1.3 | - | -
rxn08450_c0: fatty-acid-CoA ligase (tetradecanoate transport via vectoral Co-A coupling) | ATP [cytosol] + CoA [cytosol] + H+ [extracellular space] + Myristic acid [extracellular space] => PPi [cytosol] + 2 H+ [cytosol] + AMP [cytosol] + Myristoyl-CoA [cytosol] | several | 6.2.1.3 | - | -
rxn08451_c0: fatty-acid-CoA ligase (tetradecenoate transport via vectoral Co-A coupling) | ATP [cytosol] + CoA [cytosol] + H+ [extracellular space] + tetradecenoate [extracellular space] => PPi [cytosol] + H+ [cytosol] + AMP [cytosol] + Tetradecenoyl-CoA [cytosol] | several | 6.2.1.3 | - | -
rxn08452_c0: fatty-acid-CoA ligase (hexadecanoate transport via vectoral Co-A coupling) | ATP [cytosol] + CoA [cytosol] + H+ [extracellular space] + Palmitate [extracellular space] => PPi [cytosol] + 2 H+ [cytosol] + AMP [cytosol] + Palmitoyl-CoA [cytosol] | several | 6.2.1.3 | - | -
rxn08453_c0: fatty-acid-CoA ligase (hexadecenoate transport via vectoral Co-A coupling) | ATP [cytosol] + CoA [cytosol] + H+ [extracellular space] + hexadecenoate [extracellular space] => PPi [cytosol] + H+ [cytosol] + AMP [cytosol] + Hexadecenoyl-CoA [cytosol] | several | 6.2.1.3 | - | -
rxn08454_c0: fatty-acid-CoA ligase (octadecanoate transport via vectoral Co-A coupling) | ATP [cytosol] + CoA [cytosol] + H+ [extracellular space] + ocdca [extracellular space] => PPi [cytosol] + 2 H+ [cytosol] + AMP [cytosol] + strcoa [cytosol] | several | 6.2.1.3 | - | -
rxn08455_c0: fatty-acid-CoA ligase (octadecenoate transport via vectoral Co-A coupling) | ATP [cytosol] + CoA [cytosol] + H+ [extracellular space] + octadecenoate [extracellular space] => PPi [cytosol] + H+ [cytosol] + AMP [cytosol] + Octadecenoyl-CoA [cytosol] | several | 6.2.1.3 | - | -
rxn08456_c0: fatty-acid-CoA ligase (hexanoate transport via vectoral Co-A coupling) | ATP [cytosol] + CoA [cytosol] + H+ [extracellular space] + Hexanoate [extracellular space] => PPi [cytosol] + 2 H+ [cytosol] + AMP [cytosol] + Hexanoyl-CoA [cytosol] | several | 6.2.1.3 | - | -
rxn08457_c0: fatty-acid-CoA ligase (octanoate transport via vectoral Co-A coupling) | ATP [cytosol] + CoA [cytosol] + H+ [extracellular space] + octanoate [extracellular space] => PPi [cytosol] + 2 H+ [cytosol] + AMP [cytosol] + Octanoyl-CoA [cytosol] | several | 6.2.1.3 | - | -
rxn09447_c0: fatty-acid--CoA ligase (octadecynoate) | ATP + CoA + octadecynoate => PPi + AMP + Octadecynoyl-CoA | cytosol | 6.2.1.3 | - | -
rxn09456_c0: fatty-acyl-ACP hydrolase | H2O + Octadecanoyl-ACP => H+ + ACP + ocdca | cytosol | 3.1.2.14 | - | -
rxn10019_c0: fatty-acid--CoA ligase (Iso-C16:1) | ATP + CoA + Fatty acid (Iso-C16:1) <=> PPi + H+ + AMP + Iso-C16:1 CoA | cytosol | 6.2.1.3 | - | -
rxn10020_c0: fatty-acid--CoA ligase (anteiso-C17:1) | ATP + CoA + Fatty acid (Anteiso-C17:1) <=> PPi + H+ + AMP + Anteiso-C17:1 CoA | cytosol | 6.2.1.3 | - | -
rxn10021_c0: fatty-acid--CoA ligase (Iso-C17:1) | ATP + CoA + Fatty acid (Iso-C17:1) <=> PPi + H+ + AMP + Iso-C17:1 CoA | cytosol | 6.2.1.3 | - | -
rxn10404_c0: fatty-acid--CoA ligase (Iso-C14:0) | ATP + CoA + fa1 => PPi + AMP + Iso-C14:0 CoA | cytosol | 6.2.1.3 | - | -
rxn10405_c0: fatty-acid--CoA ligase (anteiso-C15:0) | ATP + CoA + fa4 => PPi + AMP + Anteiso-C15:0 CoA | cytosol | 6.2.1.3 | - | -
rxn10406_c0: fatty-acid--CoA ligase (Iso-C15:0) | ATP + CoA + fa3 => PPi + AMP + Iso-C15:0 CoA | cytosol | 6.2.1.3 | - | -
rxn10407_c0: fatty-acid--CoA ligase (Iso-C16:0) | ATP + CoA + fa6 => PPi + AMP + Iso-C16:0 CoA | cytosol | 6.2.1.3 | - | -
rxn10409_c0: fatty-acid--CoA ligase (Iso-C17:0) | ATP + CoA + fa11 => PPi + AMP + Iso-C17:0 CoA | cytosol | 6.2.1.3 | - | -
rxn12282_c0: acyl coa transferase (c18:1(c9)) | ATP + CoA + Oleate => PPi + H+ + AMP + cis-octadec-9-enoyl-coa | cytosol | 6.2.1.3 | - | -
rxn13667_c0: b-ketoacyl synthetase (Iso-C14:0) | 12 H+ + 8 NADPH + 4 Malonyl-acyl-carrierprotein- + Iso-C6:0 ACP => 4 H2O + 4 CO2 + 8 NADP + 4 ACP + Iso-C14:0 ACP | cytosol | 2.3.1.179, 2.3.1.41 | BPNJPA_01105 | -
rxn13668_c0: b-ketoacyl synthetase (Iso-C15:0) | 12 H+ + 8 NADPH + 4 Malonyl-acyl-carrierprotein- + Iso-C7:0 ACP => 4 H2O + 4 CO2 + 8 NADP + 4 ACP + iso-C15:0 ACP | cytosol | 2.3.1.179, 2.3.1.41 | BPNJPA_01105 | -
rxn13669_c0: b-ketoacyl synthetase (C15:0) | 15 H+ + 10 NADPH + 5 Malonyl-acyl-carrierprotein- + Fatty Acid (n-C5:0 ACP) => 5 H2O + 5 CO2 + 10 NADP + 5 ACP + pentadecanoyl-ACP (n-C15:0ACP) | cytosol | 2.3.1.179, 2.3.1.41 | BPNJPA_01105 | -
rxn13671_c0: b-ketoacyl synthetase (Iso-C16:0) | 15 H+ + 10 NADPH + 5 Malonyl-acyl-carrierprotein- + Iso-C6:0 ACP => 5 H2O + 5 CO2 + 10 NADP + 5 ACP + Iso-C16:0 ACP | cytosol | 2.3.1.179, 2.3.1.41 | BPNJPA_01105 | -
rxn13673_c0: b-ketoacyl synthetase (C17:0) | 18 H+ + 12 NADPH + 6 Malonyl-acyl-carrierprotein- + Fatty Acid (n-C5:0 ACP) => 6 H2O + 6 CO2 + 12 NADP + 6 ACP + heptadecanoyl-ACP (n-C17:0ACP) | cytosol | 2.3.1.179, 2.3.1.41 | BPNJPA_01105 | -